Thiamine metabolism in Pediococcus pentosaceus ATCC 25745
Subsystem of AGORA 1.03 Pediococcus pentosaceus ATCC 25745, a genome-scale metabolic model of Pediococcus pentosaceus ATCC 25745. It holds 9 reactions and 8 genes.

reaction | equation | compartment | EC | gene rule | PMID
AMPMS2: 4-amino-2-methyl-5-phosphomethylpyrimidine synthetase | 5-amino-1-(5-phospho-D-ribosyl)imidazole + Water + Nicotinamide adenine dinucleotide => 4-Amino-2-methyl-5-phosphomethylpyrimidine + 2 Formate + 3 proton + Nicotinamide adenine dinucleotide - reduced | cytosol | - | - | -
PMPK: phosphomethylpyrimidine kinase | 4-Amino-2-methyl-5-phosphomethylpyrimidine + ATP => 2-Methyl-4-amino-5-hydroxymethylpyrimidine diphosphate + ADP | cytosol | 2.7.4.7 | 278197.10.peg.211 or 278197.10.peg.512 | -
TMPPP: thiamine-phosphate diphosphorylase | 2-Methyl-4-amino-5-hydroxymethylpyrimidine diphosphate + 4-Methyl-5-(2-phosphoethyl)-thiazole + proton => Diphosphate + Thiamin monophosphate | cytosol | 2.5.1.3 | 278197.10.peg.513 | -
TMPK: thiamine-phosphate kinase | ATP + Thiamin monophosphate => ADP + Thiamine diphosphate | cytosol | 2.7.4.16 | g.647.peg.1236 | -
THZPSN: thiazole phosphate synthesis | ATP + L-cysteine + 1-deoxy-D-xylulose 5-phosphate + L-tyrosine => 4-Hydroxy-benzyl alcohol + 4-Methyl-5-(2-phosphoethyl)-thiazole + L-alanine + AMP + carbon dioxide + Water + proton + Diphosphate | cytosol | - | unknown genes and g.647.peg.449 and unknown genes | -
TMDPK: Thiamin Pyrophosphokinase (Ec 2.7.6.2) | ATP + Thiamin => AMP + proton + Thiamine diphosphate | cytosol | 2.7.6.2 | g.647.peg.1655 | -
TMN: thiaminase | Water + Thiamin => 4-Amino-5-hydroxymethyl-2-methylpyrimidine + 4-Methyl-5-(2-hydroxyethyl)-thiazole + proton | cytosol | 3.5.99.2 | g.647.peg.1172 | -
HMPK1: hydroxymethylpyrimidine kinase (ATP) | 4-Amino-5-hydroxymethyl-2-methylpyrimidine + ATP => 4-Amino-2-methyl-5-phosphomethylpyrimidine + ADP + proton | cytosol | 2.7.1.49 | 278197.10.peg.211 or 278197.10.peg.512 | -
HETZK: hydroxyethylthiazole kinase | 4-Methyl-5-(2-hydroxyethyl)-thiazole + ATP => 4-Methyl-5-(2-phosphoethyl)-thiazole + ADP + proton | cytosol | 2.7.1.50 | g.647.peg.1274 | -